PC (cumbof/muODE), a genome-scale metabolic model of an organism or community that the file does not name: subsystems with one or two reactions (part 2 of 2)

1. ATP:2-dehydro-3-deoxy-D-gluconate 6-phosphotransferase, EC 2.7.1.178, 2.7.1.45
   ATP + 2-keto-3-deoxygluconate -> H+ + ADP + 2-Keto-3-deoxy-6-phosphogluconate  (cytosol)
   Genes: CP102288_1_2646 or CP102288_1_873
2. ATP:2-dehydro-3-deoxy-D-gluconate 6-phosphotransferase, EC 2.7.1.178, 2.7.1.45
   ATP + 2-keto-3-deoxygluconate -> H+ + ADP + 2-Dehydro-3-deoxy-D-galactonate 6-phosphate  (cytosol)
   Genes: CP102288_1_2646 or CP102288_1_873
Subsystem: alginate degradation

1. 2-Dehydro-3-deoxy-D-gluconate:NAD+ 5-oxidoreductase, EC 1.1.1.127
   NAD + 2-keto-3-deoxygluconate <-> H+ + NADH + 2,5-Diketo-3-deoxy-D-gluconate  (cytosol)
   Genes: CP102288_1_2252
2. 2-deoxy-D-gluconate 3-dehydrogenase, EC 1.1.1.125
   NAD + 2-Deoxy-D-gluconate <-> H+ + NADH + 3-Dehydro-2-deoxy-D-gluconate  (cytosol)
   Genes: CP102288_1_2252
Subsystem: 2-deoxy-D-glucose 6-phosphate degradation

1. D-glucose 1-epimerase, EC 5.1.3.3
   D-Glucose <-> beta-D-Glucose  (cytosol)
   Genes: CP102288_1_712 or CP102288_1_715
2. aldose-1-epimerase, EC 5.1.3.3
   beta D-Galactose <-> Galactose  (cytosol)
   Genes: CP102288_1_712 or CP102288_1_715
Subsystem: trehalose degradation VI (periplasmic)

1. ATP:D-xylulose 5-phosphotransferase, EC 2.7.1.17
   ATP + D-Lyxulose -> H+ + ADP + D-Xylulose5-phosphate  (cytosol)
   Genes: CP102288_1_1046
Subsystem: D-arabitol degradation

1. ATP:D-xylulose 5-phosphotransferase, EC 2.7.1.17
   ATP + D-Lyxulose -> H+ + ADP + D-Xylulose5-phosphate  (cytosol)
   Genes: CP102288_1_1046
Subsystem: xylitol degradation

1. ATP:D-xylulose 5-phosphotransferase, EC 2.7.1.17
   ATP + D-Lyxulose -> H+ + ADP + D-Xylulose5-phosphate  (cytosol)
   Genes: CP102288_1_1046
Subsystem: D-xylose degradation I

1. 5,10-Methenyltetrahydrofolate 5-hydrolase(decyclizing), EC 3.5.4.9
   H2O + 5-10-Methenyltetrahydrofolate <-> H+ + 10-Formyltetrahydrofolate  (cytosol)
   Genes: CP102288_1_1411
Subsystem: tetrahydrofolate salvage from 5,10-methenyltetrahydrofolate

1. 3-Sulfo-L-alanine carboxy-lyase (taurine-forming), EC 4.1.1.29
   H+ + L-Cysteate -> CO2 + Taurine  (cytosol)
   Genes: CP102288_1_887
Subsystem: taurine biosynthesis I

1. Chorismate pyruvatemutase, EC 5.4.99.5
   Chorismate -> Prephenate  (cytosol)
   Genes: CP102288_1_1415
Subsystem: bacilysin biosynthesis

1. chorismate:L-glutamine aminotransferase, EC 2.6.1.85
   L-Glutamine + Chorismate <-> L-Glutamate + ADC  (cytosol)
   Genes: CP102288_1_373
2. 4-amino-4-deoxychorismate pyruvate-lyase, EC 4.1.3.38
   ADC -> Pyruvate + H+ + ABEE  (cytosol)
   Genes: CP102288_1_1571
Subsystem: 4-aminobenzoate biosynthesis

1. chorismate:L-glutamine aminotransferase, EC 2.6.1.85
   L-Glutamine + Chorismate <-> L-Glutamate + ADC  (cytosol)
   Genes: CP102288_1_373
Subsystem: chloramphenicol biosynthesis

1. Prephenate:NAD+ oxidoreductase(decarboxylating), EC 1.3.1.12
   NAD + Prephenate -> CO2 + NADH + p-hydroxyphenylpyruvate  (cytosol)
   Genes: CP102288_1_1415
Subsystem: 3-dimethylallyl-4-hydroxybenzoate biosynthesis

1. D-Gluconate:NAD+ 5-oxidoreductase, EC 1.1.1.69
   NAD + GLCN <-> H+ + NADH + 5-Dehydrogluconate  (cytosol)
   Genes: CP102288_1_2252
2. D-Gluconate:NADP+ 5-oxidoreductase, EC 1.1.1.69
   NADP + GLCN <-> H+ + NADPH + 5-Dehydrogluconate  (cytosol)
   Genes: CP102288_1_2252
Subsystem: L-idonate degradation

1. Propanoyl-CoA:carbon-dioxide ligase (ADP-forming), EC 6.4.1.3
   ATP + H2CO3 + Propionyl-CoA -> H+ + ADP + Phosphate + D-methylmalonyl-CoA  (cytosol)
   Genes: CP102288_1_605
2. butanoyl-CoA:carbon-dioxide ligase (ADP-forming), EC 6.4.1.3
   4 H+ + ATP + H2CO3 + Butyryl-CoA -> ADP + Phosphate + Ethylmalonyl-CoA  (cytosol)
   Genes: CP102288_1_605
Subsystem: propanoyl CoA degradation I

1. L-lyxose aldose-ketose-isomerase, EC 5.3.1.-
   L-Lyxulose <-> L-Lyxose  (cytosol)
   Genes: CP102288_1_1757
2. L-ribulose-5-phosphate 4-epimerase, EC 5.1.3.4
   L-ribulose-5-phosphate <-> D-Xylulose5-phosphate  (cytosol)
   Genes: CP102288_1_709
Subsystem: L-lyxose degradation

1. S-Adenosyl-L-methionine:caffeoyl-CoA 3-O-methyltransferase, EC 2.1.1.104
   S-Adenosyl-L-methionine + Caffeoyl-CoA <-> H+ + S-Adenosyl-homocysteine + Feruloyl-CoA  (cytosol)
   Genes: CP102288_1_2261
2. S-adenosyl-L-methionine:caffeoyl-CoA 3-O-methyltransferase, EC 2.1.1.104
   S-Adenosyl-L-methionine + 5-Hydroxyferuloyl-CoA <-> 2 H+ + S-Adenosyl-homocysteine + Sinapoyl-CoA  (cytosol)
   Genes: CP102288_1_2261
Subsystem: coumarins biosynthesis (engineered)

1. ATP:L-fuculose 1-phosphotransferase, EC 2.7.1.51
   ATP + L-Fuculose -> H+ + ADP + L-Fuculose1-phosphate  (cytosol)
   Genes: CP102288_1_1756 or CP102288_1_707
2. L-Fuculose-1-phosphate lactaldehyde-lyase, EC 4.1.2.17
   L-Fuculose1-phosphate <-> Glycerone-phosphate + L-Lactaldehyde  (cytosol)
   Genes: CP102288_1_2761
Subsystem: D-arabinose degradation I

1. ATP:L-fuculose 1-phosphotransferase, EC 2.7.1.51
   ATP + L-Fuculose -> H+ + ADP + L-Fuculose1-phosphate  (cytosol)
   Genes: CP102288_1_1756 or CP102288_1_707
2. L-Fuculose-1-phosphate lactaldehyde-lyase, EC 4.1.2.17
   L-Fuculose1-phosphate <-> Glycerone-phosphate + L-Lactaldehyde  (cytosol)
   Genes: CP102288_1_2761
Subsystem: fucose degradation

1. L-Fuculose-1-phosphate lactaldehyde-lyase, EC 4.1.2.17
   L-Fuculose1-phosphate <-> Glycerone-phosphate + L-Lactaldehyde  (cytosol)
   Genes: CP102288_1_2761
Subsystem: lactate biosynthesis (archaea)

1. 5-Aminopentanoate:2-oxoglutarate aminotransferase, EC 2.6.1.48
   2-Oxoglutarate + 5-Aminopentanoate <-> L-Glutamate + 5-Oxopentanoate  (cytosol)
   Genes: CP102288_1_2682
Subsystem: L-lysine degradation IV

1. 5-Aminopentanoate:2-oxoglutarate aminotransferase, EC 2.6.1.48
   2-Oxoglutarate + 5-Aminopentanoate <-> L-Glutamate + 5-Oxopentanoate  (cytosol)
   Genes: CP102288_1_2682
Subsystem: L-lysine degradation X

1. 5-Aminopentanoate:2-oxoglutarate aminotransferase, EC 2.6.1.48
   2-Oxoglutarate + 5-Aminopentanoate <-> L-Glutamate + 5-Oxopentanoate  (cytosol)
   Genes: CP102288_1_2682
Subsystem: L-lysine degradation I

1. dTTP:alpha-D-glucose-1-phosphate thymidylyltransferase, EC 2.7.7.24
   Glucose-1-phosphate + TTP <-> PPi + dTDPglucose  (cytosol)
   Genes: CP102288_1_417
2. dTDPglucose 4,6-hydro-lyase, EC 4.2.1.46
   dTDPglucose -> H2O + dTDP-4-oxo-6-deoxy-D-glucose  (cytosol)
   Genes: CP102288_1_1489
Subsystem: dTDP-D-forosamine biosynthesis

1. dTTP:alpha-D-glucose-1-phosphate thymidylyltransferase, EC 2.7.7.24
   Glucose-1-phosphate + TTP <-> PPi + dTDPglucose  (cytosol)
   Genes: CP102288_1_417
2. dTDPglucose 4,6-hydro-lyase, EC 4.2.1.46
   dTDPglucose -> H2O + dTDP-4-oxo-6-deoxy-D-glucose  (cytosol)
   Genes: CP102288_1_1489
Subsystem: dTDP-3-acetamido-alpha-D-fucose biosynthesis

1. dTTP:alpha-D-glucose-1-phosphate thymidylyltransferase, EC 2.7.7.24
   Glucose-1-phosphate + TTP <-> PPi + dTDPglucose  (cytosol)
   Genes: CP102288_1_417
2. dTDPglucose 4,6-hydro-lyase, EC 4.2.1.46
   dTDPglucose -> H2O + dTDP-4-oxo-6-deoxy-D-glucose  (cytosol)
   Genes: CP102288_1_1489
Subsystem: dTDP-D-olivose, dTDP-D-oliose and dTDP-D-mycarose biosynthesis

1. dTTP:alpha-D-glucose-1-phosphate thymidylyltransferase, EC 2.7.7.24
   Glucose-1-phosphate + TTP <-> PPi + dTDPglucose  (cytosol)
   Genes: CP102288_1_417
2. dTDPglucose 4,6-hydro-lyase, EC 4.2.1.46
   dTDPglucose -> H2O + dTDP-4-oxo-6-deoxy-D-glucose  (cytosol)
   Genes: CP102288_1_1489
Subsystem: dTDP-L-olivose biosynthesis

1. dTTP:alpha-D-glucose-1-phosphate thymidylyltransferase, EC 2.7.7.24
   Glucose-1-phosphate + TTP <-> PPi + dTDPglucose  (cytosol)
   Genes: CP102288_1_417
2. dTDPglucose 4,6-hydro-lyase, EC 4.2.1.46
   dTDPglucose -> H2O + dTDP-4-oxo-6-deoxy-D-glucose  (cytosol)
   Genes: CP102288_1_1489
Subsystem: dTDP-L-mycarose biosynthesis

1. dTTP:alpha-D-glucose-1-phosphate thymidylyltransferase, EC 2.7.7.24
   Glucose-1-phosphate + TTP <-> PPi + dTDPglucose  (cytosol)
   Genes: CP102288_1_417
2. dTDPglucose 4,6-hydro-lyase, EC 4.2.1.46
   dTDPglucose -> H2O + dTDP-4-oxo-6-deoxy-D-glucose  (cytosol)
   Genes: CP102288_1_1489
Subsystem: dTDP-L-megosamine biosynthesis

1. dTTP:alpha-D-glucose-1-phosphate thymidylyltransferase, EC 2.7.7.24
   Glucose-1-phosphate + TTP <-> PPi + dTDPglucose  (cytosol)
   Genes: CP102288_1_417
2. dTDPglucose 4,6-hydro-lyase, EC 4.2.1.46
   dTDPglucose -> H2O + dTDP-4-oxo-6-deoxy-D-glucose  (cytosol)
   Genes: CP102288_1_1489
Subsystem: dTDP-D-beta-fucofuranose biosynthesis

1. dTTP:alpha-D-glucose-1-phosphate thymidylyltransferase, EC 2.7.7.24
   Glucose-1-phosphate + TTP <-> PPi + dTDPglucose  (cytosol)
   Genes: CP102288_1_417
2. dTDPglucose 4,6-hydro-lyase, EC 4.2.1.46
   dTDPglucose -> H2O + dTDP-4-oxo-6-deoxy-D-glucose  (cytosol)
   Genes: CP102288_1_1489
Subsystem: dTDP-N-acetylviosamine biosynthesis

1. dTTP:alpha-D-glucose-1-phosphate thymidylyltransferase, EC 2.7.7.24
   Glucose-1-phosphate + TTP <-> PPi + dTDPglucose  (cytosol)
   Genes: CP102288_1_417
2. dTDPglucose 4,6-hydro-lyase, EC 4.2.1.46
   dTDPglucose -> H2O + dTDP-4-oxo-6-deoxy-D-glucose  (cytosol)
   Genes: CP102288_1_1489
Subsystem: dTDP-6-deoxy-alpha-D-allose biosynthesis

1. dTTP:alpha-D-glucose-1-phosphate thymidylyltransferase, EC 2.7.7.24
   Glucose-1-phosphate + TTP <-> PPi + dTDPglucose  (cytosol)
   Genes: CP102288_1_417
2. dTDPglucose 4,6-hydro-lyase, EC 4.2.1.46
   dTDPglucose -> H2O + dTDP-4-oxo-6-deoxy-D-glucose  (cytosol)
   Genes: CP102288_1_1489
Subsystem: dTDP-beta-L-4-epi-vancosamine biosynthesis

1. dTTP:alpha-D-glucose-1-phosphate thymidylyltransferase, EC 2.7.7.24
   Glucose-1-phosphate + TTP <-> PPi + dTDPglucose  (cytosol)
   Genes: CP102288_1_417
2. dTDPglucose 4,6-hydro-lyase, EC 4.2.1.46
   dTDPglucose -> H2O + dTDP-4-oxo-6-deoxy-D-glucose  (cytosol)
   Genes: CP102288_1_1489
Subsystem: dTDP-beta-L-digitoxose biosynthesis

1. dTTP:alpha-D-glucose-1-phosphate thymidylyltransferase, EC 2.7.7.24
   Glucose-1-phosphate + TTP <-> PPi + dTDPglucose  (cytosol)
   Genes: CP102288_1_417
2. dTDPglucose 4,6-hydro-lyase, EC 4.2.1.46
   dTDPglucose -> H2O + dTDP-4-oxo-6-deoxy-D-glucose  (cytosol)
   Genes: CP102288_1_1489
Subsystem: dTDP-D-ravidosamine and dTDP-4-acetyl-D-ravidosamine biosynthesis

1. L-Arabinonate hydro-lyase, EC 4.2.1.25
   L-Arabinonate -> H2O + 2-Dehydro-3-deoxy-L-pentonate  (cytosol)
   Genes: CP102288_1_1407
Subsystem: L-arabinose degradation III

1. L-Arabinonate hydro-lyase, EC 4.2.1.25
   L-Arabinonate -> H2O + 2-Dehydro-3-deoxy-L-pentonate  (cytosol)
   Genes: CP102288_1_1407
Subsystem: L-arabinose degradation V

1. Propane-1,2-diol:NAD+ 1-oxidoreductase, EC 1.1.1.21
   NADP + 1,2-Propanediol <-> H+ + NADPH + Lactaldehyde  (cytosol)
   Genes: CP102288_1_915
2. Propane-1,2-diol:NAD+ 1-oxidoreductase, EC 1.1.1.21
   NADP + (2S)-propane-1,2-diol <-> H+ + NADPH + L-Lactaldehyde  (cytosol)
   Genes: CP102288_1_915
Subsystem: 1,2-propanediol biosynthesis from lactate (engineered)

1. 2-Dehydro-3-deoxy-D-arabino-heptonate 7-phosphate phosphate-lyase (cyclyzing), EC 4.2.3.4
   DAHP -> Phosphate + 5-Dehydroquinate  (cytosol)
   Genes: CP102288_1_1482
Subsystem: 3-dehydroquinate biosynthesis I

1. 6-Carboxyhexanoyl-CoA:L-alanine C-carboxyhexanoyltransferase (decarboxylating), EC 2.3.1.47
   H+ + L-Alanine + Pimeloyl-CoA -> CO2 + CoA + 8-Amino-7-oxononanoate  (cytosol)
   Genes: CP102288_1_1279
Subsystem: 8-amino-7-oxononanoate biosynthesis III

1. 6-Carboxyhexanoyl-CoA:L-alanine C-carboxyhexanoyltransferase (decarboxylating), EC 2.3.1.47
   H+ + L-Alanine + Pimeloyl-CoA -> CO2 + CoA + 8-Amino-7-oxononanoate  (cytosol)
   Genes: CP102288_1_1279
Subsystem: 8-amino-7-oxononanoate biosynthesis II

1. 2-methyl-4-amino-5-hydroxymethylpyrimidine-diphosphate:4-methyl-5-(2-phosphoethyl)-thiazole 2-methyl-4-aminopyridine-5-methenyltransferase, EC 2.5.1.3
   4-Methyl-5--2-phosphoethyl-thiazole + 4-Amino-2-methyl-5-diphosphomethylpyrimidine -> PPi + Thiamine phosphate  (cytosol)
   Genes: CP102288_1_508
2. thiamine-phosphate diphosphorylase, EC 2.5.1.3
   H+ + 4-Amino-2-methyl-5-diphosphomethylpyrimidine + 2-(2-Carboxy-4-methylthiazol-5-yl)ethyl phosphate -> CO2 + PPi + Thiamine phosphate  (cytosol)
   Genes: CP102288_1_508
Subsystem: thiamine diphosphate biosynthesis II (Bacillus)

1. 2-methyl-4-amino-5-hydroxymethylpyrimidine-diphosphate:4-methyl-5-(2-phosphoethyl)-thiazole 2-methyl-4-aminopyridine-5-methenyltransferase, EC 2.5.1.3
   4-Methyl-5--2-phosphoethyl-thiazole + 4-Amino-2-methyl-5-diphosphomethylpyrimidine -> PPi + Thiamine phosphate  (cytosol)
   Genes: CP102288_1_508
2. thiamine-phosphate diphosphorylase, EC 2.5.1.3
   H+ + 4-Amino-2-methyl-5-diphosphomethylpyrimidine + 2-(2-Carboxy-4-methylthiazol-5-yl)ethyl phosphate -> CO2 + PPi + Thiamine phosphate  (cytosol)
   Genes: CP102288_1_508
Subsystem: thiamine diphosphate biosynthesis I (E. coli)

1. ATP:D-tagatose-6-phosphate 1-phosphotransferase, EC 2.7.1.11
   ATP + D-Tagatose 6-phosphate -> H+ + ADP + D-Tagatose 1,6-biphosphate  (cytosol)
   Genes: CP102288_1_636
Subsystem: galactitol degradation

1. ATP:D-tagatose-6-phosphate 1-phosphotransferase, EC 2.7.1.11
   ATP + D-Tagatose 6-phosphate -> H+ + ADP + D-Tagatose 1,6-biphosphate  (cytosol)
   Genes: CP102288_1_636
Subsystem: lactose and galactose degradation I

1. ATP:D-tagatose-6-phosphate 1-phosphotransferase, EC 2.7.1.11
   ATP + D-Tagatose 6-phosphate -> H+ + ADP + D-Tagatose 1,6-biphosphate  (cytosol)
   Genes: CP102288_1_636
Subsystem: N-acetyl-D-galactosamine degradation

1. ATP:D-tagatose-6-phosphate 1-phosphotransferase, EC 2.7.1.11
   ATP + D-Tagatose 6-phosphate -> H+ + ADP + D-Tagatose 1,6-biphosphate  (cytosol)
   Genes: CP102288_1_636
Subsystem: D-galactosamine and N-acetyl-D-galactosamine degradation

1. ATP:D-tagatose-6-phosphate 1-phosphotransferase, EC 2.7.1.11
   ATP + D-Tagatose 6-phosphate -> H+ + ADP + D-Tagatose 1,6-biphosphate  (cytosol)
   Genes: CP102288_1_636
Subsystem: fructose degradation

1. L-glutamate-5-semialdehyde:NADP+ 5-oxidoreductase (phosphorylating), EC 1.2.1.41
   H+ + NADPH + L-Glutamyl 5-phosphate -> Phosphate + NADP + L-Glutamate5-semialdehyde  (cytosol)
   Genes: CP102288_1_2661
2. (S)-4-Amino-5-oxopentanoate:NADP+ 5-oxidoreductase, EC 1.2.1.41
   NADPH + L-Glutamyl 1-phosphate -> Phosphate + NADP + L-Glutamate1-semialdehyde  (cytosol)
   Genes: CP102288_1_2661
Subsystem: L-proline biosynthesis I

1. ATP:4-amino-5-hydroxymethyl-2-methylpyrimidine 5-phosphotransferase, EC 2.7.1.49
   ATP + Toxopyrimidine -> H+ + ADP + 4-Amino-5-phosphomethyl-2-methylpyrimidine  (cytosol)
   Genes: CP102288_1_321
2. ATP:4-amino-2-methyl-5-phosphomethylpyrimidine phosphotransferase, EC 2.7.4.7
   H+ + ATP + 4-Amino-5-phosphomethyl-2-methylpyrimidine <-> ADP + 4-Amino-2-methyl-5-diphosphomethylpyrimidine  (cytosol)
   Genes: CP102288_1_321
Subsystem: hydroxymethylpyrimidine salvage

1. (R)-2-Methylmalate hydro-lyase, EC 4.2.1.35
   D-Citramalate <-> H2O + Citraconate  (cytosol)
   Genes: CP102288_1_670 and CP102288_1_671
Subsystem: 2,5-xylenol and 3,5-xylenol degradation

1. 5-Phospho-D-ribosylamine:glycine ligase (ADP-forming), EC 6.3.4.13
   ATP + Glycine + 5-Phosphoribosylamine -> H+ + ADP + Phosphate + GAR  (cytosol)
   Genes: CP102288_1_264
Subsystem: 5-aminoimidazole ribonucleotide biosynthesis I

1. 5-Phospho-D-ribosylamine:glycine ligase (ADP-forming), EC 6.3.4.13
   ATP + Glycine + 5-Phosphoribosylamine -> H+ + ADP + Phosphate + GAR  (cytosol)
   Genes: CP102288_1_264
2. glycinamide ribonucleotide transformylase, EC 6.3.1.21
   ATP + Formate + GAR -> H+ + ADP + Phosphate + N-Formyl-GAR  (cytosol)
   Genes: CP102288_1_236
Subsystem: 5-aminoimidazole ribonucleotide biosynthesis II

1. 3-Phosphoserine:2-oxoglutarate aminotransferase, EC 2.6.1.52
   2-Oxoglutarate + phosphoserine <-> L-Glutamate + 3-Phosphonooxypyruvate  (cytosol)
   Genes: CP102288_1_1034
2. O-Phospho-4-hydroxy-L-threonine:2-oxoglutarate aminotransferase, EC 2.6.1.52
   2-Oxoglutarate + 4-(Phosphonooxy)-threonine <-> L-Glutamate + 2-Oxo-3-hydroxy-4-phosphobutanoate  (cytosol)
   Genes: CP102288_1_1034
Subsystem: L-serine biosynthesis I

1. N2-succinyl-L-ornithine:2-oxoglutarate 5-aminotransferase, EC 2.6.1.81
   2-Oxoglutarate + N2-Succinyl-L-ornithine <-> L-Glutamate + N-Succinyl-L-glutamate 5-semialdehyde  (cytosol)
   Genes: CP102288_1_2682
Subsystem: L-arginine degradation II (AST pathway)

1. (2S,3R)-3-Hydroxybutane-1,2,3-tricarboxylate hydro-lyase, EC 4.2.1.99
   Methylisocitrate <-> H2O + cis-2-Methylaconitate  (cytosol)
   Genes: CP102288_1_1396
Subsystem: 2-methylcitrate cycle II

1. (2S,3R)-3-Hydroxybutane-1,2,3-tricarboxylate hydro-lyase, EC 4.2.1.99
   Methylisocitrate <-> H2O + cis-2-Methylaconitate  (cytosol)
   Genes: CP102288_1_1396
Subsystem: 2-methylcitrate cycle I

1. CMP-3-deoxy-D-manno-oct-2-ulosonate:lipid IVA 3-deoxy-D-manno-oct-2-ulosonate transferase, EC 2.4.99.12
   CMP-KDO + Lipid IV(A) -> H+ + CMP + KDO-lipid IV(A)  (cytosol)
2. CMP-3-deoxy-D-manno-oct-2-ulosonate:(KDO)-lipid IVA 3-deoxy-D-manno-oct-2-ulosonate transferase, EC 2.4.99.13
   CMP-KDO + KDO-lipid IV(A) -> H+ + CMP + kdo2-lipid iva  (cytosol)
Subsystem: Kdo transfer to lipid IVA I

1. CMP-3-deoxy-D-manno-oct-2-ulosonate:lipid IVA 3-deoxy-D-manno-oct-2-ulosonate transferase, EC 2.4.99.12
   CMP-KDO + Lipid IV(A) -> H+ + CMP + KDO-lipid IV(A)  (cytosol)
Subsystem: Kdo transfer to lipid IVA II

1. CMP-3-deoxy-D-manno-oct-2-ulosonate:lipid IVA 3-deoxy-D-manno-oct-2-ulosonate transferase, EC 2.4.99.12
   CMP-KDO + Lipid IV(A) -> H+ + CMP + KDO-lipid IV(A)  (cytosol)
2. CMP-3-deoxy-D-manno-oct-2-ulosonate:(KDO)-lipid IVA 3-deoxy-D-manno-oct-2-ulosonate transferase, EC 2.4.99.13
   CMP-KDO + KDO-lipid IV(A) -> H+ + CMP + kdo2-lipid iva  (cytosol)
Subsystem: Kdo transfer to lipid IVA (P. putida)

1. CMP-3-deoxy-D-manno-oct-2-ulosonate:lipid IVA 3-deoxy-D-manno-oct-2-ulosonate transferase, EC 2.4.99.12
   CMP-KDO + Lipid IV(A) -> H+ + CMP + KDO-lipid IV(A)  (cytosol)
2. CMP-3-deoxy-D-manno-oct-2-ulosonate:(KDO)-lipid IVA 3-deoxy-D-manno-oct-2-ulosonate transferase, EC 2.4.99.13
   CMP-KDO + KDO-lipid IV(A) -> H+ + CMP + kdo2-lipid iva  (cytosol)
Subsystem: Kdo transfer to lipid IVA (P. gingivalis)

1. CMP-3-deoxy-D-manno-oct-2-ulosonate:lipid IVA 3-deoxy-D-manno-oct-2-ulosonate transferase, EC 2.4.99.12
   CMP-KDO + Lipid IV(A) -> H+ + CMP + KDO-lipid IV(A)  (cytosol)
2. CMP-3-deoxy-D-manno-oct-2-ulosonate:(KDO)-lipid IVA 3-deoxy-D-manno-oct-2-ulosonate transferase, EC 2.4.99.13
   CMP-KDO + KDO-lipid IV(A) -> H+ + CMP + kdo2-lipid iva  (cytosol)
Subsystem: Kdo transfer to lipid IVA (generic)

1. CMP-3-deoxy-D-manno-oct-2-ulosonate:lipid IVA 3-deoxy-D-manno-oct-2-ulosonate transferase, EC 2.4.99.12
   CMP-KDO + Lipid IV(A) -> H+ + CMP + KDO-lipid IV(A)  (cytosol)
Subsystem: Kdo transfer to lipid IVA (Vibrio cholerae serogroup O1 El Tor)

1. CMP-3-deoxy-D-manno-oct-2-ulosonate:lipid IVA 3-deoxy-D-manno-oct-2-ulosonate transferase, EC 2.4.99.12
   CMP-KDO + Lipid IV(A) -> H+ + CMP + KDO-lipid IV(A)  (cytosol)
2. CMP-3-deoxy-D-manno-oct-2-ulosonate:(KDO)-lipid IVA 3-deoxy-D-manno-oct-2-ulosonate transferase, EC 2.4.99.13
   CMP-KDO + KDO-lipid IV(A) -> H+ + CMP + kdo2-lipid iva  (cytosol)
Subsystem: Kdo transfer to lipid IVA (Brucella)

1. CMP-3-deoxy-D-manno-oct-2-ulosonate:lipid IVA 3-deoxy-D-manno-oct-2-ulosonate transferase, EC 2.4.99.12
   CMP-KDO + Lipid IV(A) -> H+ + CMP + KDO-lipid IV(A)  (cytosol)
2. CMP-3-deoxy-D-manno-oct-2-ulosonate:(KDO)-lipid IVA 3-deoxy-D-manno-oct-2-ulosonate transferase, EC 2.4.99.13
   CMP-KDO + KDO-lipid IV(A) -> H+ + CMP + kdo2-lipid iva  (cytosol)
Subsystem: Kdo transfer to lipid IVA (H. pylori)

1. 3-Ketolactose galactohydrolase, EC 3.2.1.23
   H2O + 3-Ketolactose -> beta-D-Glucose + 3-Keto-beta-D-galactose  (cytosol)
   Genes: CP102288_1_1982 or CP102288_1_2190 or CP102288_1_2621 or CP102288_1_281
Subsystem: lactose degradation II

1. 4-amino-4-deoxychorismate pyruvate-lyase, EC 4.1.3.38
   ADC -> Pyruvate + H+ + ABEE  (cytosol)
   Genes: CP102288_1_1571
Subsystem: 4-aminobenzoate biosynthesis II

1. rxn03871, EC 3.1.2.-
   H2O + 2-Oxocyclohexane-1-carbonyl-CoA -> 2 H+ + Pimeloyl-CoA  (cytosol)
   Genes: CP102288_1_1549
Subsystem: benzoyl-CoA degradation III (anaerobic)

1. galactarate hydro-lyase (5-dehydro-4-deoxy-D-glucarate-forming), EC 4.2.1.42
   D-Mucic acid -> H2O + 5-Dehydro-4-deoxy-D-glucarate  (cytosol)
   Genes: CP102288_1_875
Subsystem: D-galactarate degradation I

1. galactarate hydro-lyase (5-dehydro-4-deoxy-D-glucarate-forming), EC 4.2.1.42
   D-Mucic acid -> H2O + 5-Dehydro-4-deoxy-D-glucarate  (cytosol)
   Genes: CP102288_1_875
Subsystem: D-galactarate degradation II

1. L-ribulose-5-phosphate 4-epimerase, EC 5.1.3.4
   L-ribulose-5-phosphate <-> D-Xylulose5-phosphate  (cytosol)
   Genes: CP102288_1_709
Subsystem: L-ascorbate degradation II (bacterial, aerobic)

1. L-ribulose-5-phosphate 4-epimerase, EC 5.1.3.4
   L-ribulose-5-phosphate <-> D-Xylulose5-phosphate  (cytosol)
   Genes: CP102288_1_709
Subsystem: L-ascorbate degradation I (bacterial, anaerobic)

1. Pyridoxal 5-phosphate synthase, EC 4.3.3.6
   L-Glutamine + Glyceraldehyde3-phosphate + D-Ribulose5-phosphate -> H+ + 3 H2O + Phosphate + L-Glutamate + Pyridoxal phosphate  (cytosol)
   Genes: CP102288_1_2634 and CP102288_1_2635
Subsystem: pyridoxal 5'-phosphate biosynthesis II

1. Acetyl-CoA carbon-dioxide ligase, EC 2.1.3.15
   Acetyl-CoA + carboxybiotin -> Malonyl-CoA + BIOT  (cytosol)
2. Acetyl-CoA:carbon-dioxide ligase (ADP-forming), EC 2.1.3.15
   Acetyl-CoA + Carboxybiotin-carboxyl-carrier protein -> Malonyl-CoA + Holo-[carboxylase]  (cytosol)
Subsystem: candicidin biosynthesis

1. Acetyl-CoA carbon-dioxide ligase, EC 2.1.3.15
   Acetyl-CoA + carboxybiotin -> Malonyl-CoA + BIOT  (cytosol)
2. Acetyl-CoA:carbon-dioxide ligase (ADP-forming), EC 2.1.3.15
   Acetyl-CoA + Carboxybiotin-carboxyl-carrier protein -> Malonyl-CoA + Holo-[carboxylase]  (cytosol)
Subsystem: biotin-carboxyl carrier protein assembly

1. Malonyl-CoA:[acyl-carrier-protein] S-malonyltransferase, EC 2.3.1.85, 2.3.1.86
   Malonyl-CoA + ACP -> CoA + Malonyl-acyl-carrierprotein-  (cytosol)
   Genes: CP102288_1_1384 or CP102288_1_2608 or CP102288_1_2674
Subsystem: bryostatin biosynthesis

1. Malonyl-CoA:[acyl-carrier-protein] S-malonyltransferase, EC 2.3.1.85, 2.3.1.86
   Malonyl-CoA + ACP -> CoA + Malonyl-acyl-carrierprotein-  (cytosol)
   Genes: CP102288_1_1384 or CP102288_1_2608 or CP102288_1_2674
Subsystem: pederin biosynthesis

1. Malonyl-CoA:[acyl-carrier-protein] S-malonyltransferase, EC 2.3.1.85, 2.3.1.86
   Malonyl-CoA + ACP -> CoA + Malonyl-acyl-carrierprotein-  (cytosol)
   Genes: CP102288_1_1384 or CP102288_1_2608 or CP102288_1_2674
Subsystem: PWY-8438

1. arsenite transporter via uniport
   Arsenite [cytosol] <-> Arsenite [extracellular space]
   Genes: CP102288_1_1586
Subsystem: arsenate detoxification III

1. L-Glutamate:ferredoxin oxidoreductase (transaminating), EC 1.4.7.1
   2 H+ + 2-Oxoglutarate + L-Glutamine + 2 Reducedferredoxin -> 2 L-Glutamate + 2 Oxidizedferredoxin  (cytosol)
   Genes: CP102288_1_1813
Subsystem: L-glutamate biosynthesis V

1. pyruvate ferredoxin oxidoreductase, EC 1.2.7.1
   CO2 + H+ + Acetyl-CoA + 2 Reducedferredoxin <-> Pyruvate + CoA + 2 Oxidizedferredoxin  (cytosol)
Subsystem: pyruvate fermentation to acetone

1. pyruvate ferredoxin oxidoreductase, EC 1.2.7.1
   CO2 + H+ + Acetyl-CoA + 2 Reducedferredoxin <-> Pyruvate + CoA + 2 Oxidizedferredoxin  (cytosol)
Subsystem: pyruvate fermentation to hexanol (engineered)

1. pyruvate ferredoxin oxidoreductase, EC 1.2.7.1
   CO2 + H+ + Acetyl-CoA + 2 Reducedferredoxin <-> Pyruvate + CoA + 2 Oxidizedferredoxin  (cytosol)
Subsystem: isopropanol biosynthesis (engineered)

1. pyruvate ferredoxin oxidoreductase, EC 1.2.7.1
   CO2 + H+ + Acetyl-CoA + 2 Reducedferredoxin <-> Pyruvate + CoA + 2 Oxidizedferredoxin  (cytosol)
Subsystem: PWY-8275

1. pyruvate ferredoxin oxidoreductase, EC 1.2.7.1
   CO2 + H+ + Acetyl-CoA + 2 Reducedferredoxin <-> Pyruvate + CoA + 2 Oxidizedferredoxin  (cytosol)
Subsystem: PYR-ACCOA-FROX

1. NADH:ubiquinone oxidoreductase, EC 1.6.5.9
   H+ + NADH + Q -> NAD + QH2  (cytosol)
   Genes: CP102288_1_1061 and CP102288_1_1062 and CP102288_1_1063 and CP102288_1_1065 and CP102288_1_1066 and CP102288_1_454 and CP102288_1_455 and CP102288_1_459 and CP102288_1_460
Subsystem: Fe(II) oxidation

1. NADH:ubiquinone oxidoreductase, EC 1.6.5.9
   H+ + NADH + Q -> NAD + QH2  (cytosol)
   Genes: CP102288_1_1061 and CP102288_1_1062 and CP102288_1_1063 and CP102288_1_1065 and CP102288_1_1066 and CP102288_1_454 and CP102288_1_455 and CP102288_1_459 and CP102288_1_460
Subsystem: NADH to cytochrome bd oxidase electron transfer I

1. NADH:ubiquinone oxidoreductase, EC 1.6.5.9
   H+ + NADH + Q -> NAD + QH2  (cytosol)
   Genes: CP102288_1_1061 and CP102288_1_1062 and CP102288_1_1063 and CP102288_1_1065 and CP102288_1_1066 and CP102288_1_454 and CP102288_1_455 and CP102288_1_459 and CP102288_1_460
Subsystem: NADH to cytochrome bo oxidase electron transfer I

1. NADH:ubiquinone oxidoreductase, EC 1.6.5.9
   H+ + NADH + Q -> NAD + QH2  (cytosol)
   Genes: CP102288_1_1061 and CP102288_1_1062 and CP102288_1_1063 and CP102288_1_1065 and CP102288_1_1066 and CP102288_1_454 and CP102288_1_455 and CP102288_1_459 and CP102288_1_460
2. DPNH-coenzyme Q reductase, EC 1.6.5.9
   H+ + NADH + Ubiquinone-8 -> NAD + Ubiquinol-8  (cytosol)
   Genes: CP102288_1_1061 and CP102288_1_1062 and CP102288_1_1063 and CP102288_1_1065 and CP102288_1_1066 and CP102288_1_454 and CP102288_1_455 and CP102288_1_459 and CP102288_1_460
Subsystem: NADH to cytochrome bo oxidase electron transfer II

1. NADH:ubiquinone oxidoreductase, EC 1.6.5.9
   H+ + NADH + Q -> NAD + QH2  (cytosol)
   Genes: CP102288_1_1061 and CP102288_1_1062 and CP102288_1_1063 and CP102288_1_1065 and CP102288_1_1066 and CP102288_1_454 and CP102288_1_455 and CP102288_1_459 and CP102288_1_460
2. DPNH-coenzyme Q reductase, EC 1.6.5.9
   H+ + NADH + Ubiquinone-8 -> NAD + Ubiquinol-8  (cytosol)
   Genes: CP102288_1_1061 and CP102288_1_1062 and CP102288_1_1063 and CP102288_1_1065 and CP102288_1_1066 and CP102288_1_454 and CP102288_1_455 and CP102288_1_459 and CP102288_1_460
Subsystem: NADH to cytochrome bd oxidase electron transfer II

1. NADH:ubiquinone oxidoreductase, EC 1.6.5.9
   H+ + NADH + Q -> NAD + QH2  (cytosol)
   Genes: CP102288_1_1061 and CP102288_1_1062 and CP102288_1_1063 and CP102288_1_1065 and CP102288_1_1066 and CP102288_1_454 and CP102288_1_455 and CP102288_1_459 and CP102288_1_460
2. DPNH-coenzyme Q reductase, EC 1.6.5.9
   H+ + NADH + Ubiquinone-8 -> NAD + Ubiquinol-8  (cytosol)
   Genes: CP102288_1_1061 and CP102288_1_1062 and CP102288_1_1063 and CP102288_1_1065 and CP102288_1_1066 and CP102288_1_454 and CP102288_1_455 and CP102288_1_459 and CP102288_1_460
Subsystem: nitrate reduction VIIIb (dissimilatory)

1. L-Serine:tRNA(Ser) ligase (AMP-forming), EC 6.1.1.11
   ATP + L-Serine + tRNA(Ser) <-> 2 H+ + AMP + PPi + L-Seryl-tRNA(Ser)  (cytosol)
   Genes: CP102288_1_1105
Subsystem: L-selenocysteine biosynthesis I (bacteria)

1. tRNA-guanine:queuine tRNA-ribosyltransferase, EC 2.4.2.29
   Base Q + tRNA guanine <-> H+ + Guanine + tRNA queuine  (cytosol)
   Genes: CP102288_1_1283
Subsystem: queuosine biosynthesis

1. tRNA-guanine:queuine tRNA-ribosyltransferase, EC 2.4.2.29
   Base Q + tRNA guanine <-> H+ + Guanine + tRNA queuine  (cytosol)
   Genes: CP102288_1_1283
Subsystem: queuosine biosynthesis II (queuine salvage)

1. tRNA-guanine:queuine tRNA-ribosyltransferase, EC 2.4.2.29
   Base Q + tRNA guanine <-> H+ + Guanine + tRNA queuine  (cytosol)
   Genes: CP102288_1_1283
Subsystem: queuosine biosynthesis III (queuosine salvage)

1. L-Glutamate:tRNA(Glu) ligase (AMP-forming), EC 6.1.1.17
   ATP + L-Glutamate + tRNA-Glu -> H+ + AMP + PPi + L-Glutamyl-tRNA-Glu  (cytosol)
   Genes: CP102288_1_2705
Subsystem: tetrapyrrole biosynthesis I (from glutamate)

1. cardiolipin synthase, EC 2.7.8.41
   2 Phosphatidylglycerol <-> Glycerol + Cardiolipin  (cytosol)
   Genes: CP102288_1_1677
Subsystem: cardiolipin biosynthesis I

1. rxn07324, EC 3.1.1.73
   H+ + NADPH + 24-Methylenecholesterol -> NADP + Campesterol  (cytosol)
   Genes: CP102288_1_2808
Subsystem: phenylacetate degradation II (anaerobic)

1. rxn07324, EC 3.1.1.73
   H+ + NADPH + 24-Methylenecholesterol -> NADP + Campesterol  (cytosol)
   Genes: CP102288_1_2808
2. Extracellular xylan degradation, EC 3.2.1.8
   49 H2O + Xylan-b-1-4-e0 -> 50 Xylooligo-b-1-4-e0  (extracellular space)
   Genes: CP102288_1_2565
Subsystem: cellulose and hemicellulose degradation (cellulolosome)

1. rxn07324, EC 3.1.1.73
   H+ + NADPH + 24-Methylenecholesterol -> NADP + Campesterol  (cytosol)
   Genes: CP102288_1_2808
Subsystem: sterol biosynthesis (methylotrophs)

1. beta-ketoacyl-ACP synthase (2), EC 2.3.1.180
   H+ + Acetyl-CoA + Malonyl-acyl-carrierprotein- -> CO2 + CoA + Acetoacetyl-ACP  (cytosol)
   Genes: CP102288_1_1806
Subsystem: creatinine degradation III

1. malonyl-[acyl-carrier-protein] carboxy-lyase, EC 2.3.1.-, 2.3.1.41, 4.1.1.-
   H+ + Malonyl-acyl-carrierprotein- -> CO2 + Acetyl-ACP  (cytosol)
Subsystem: malonate degradation I (biotin-independent)

1. malolactic enzyme, EC 4.1.1.101
   H+ + L-Malate -> CO2 + L-Lactate  (cytosol)
   Genes: CP102288_1_1102
Subsystem: L-malate degradation I

1. (R)-4'-Phosphopantothenate:L-cysteine ligase, EC 6.3.2.5
   ATP + L-Cysteine + 4-phosphopantothenate -> 2 H+ + AMP + PPi + (R)-4'-Phosphopantothenoyl-L-cysteine  (cytosol)
   Genes: CP102288_1_887
Subsystem: taurine biosynthesis II

1. (2S)-2-amino-4-deoxychorismate:L-glutamate aminotransferase, EC 2.6.1.86
   L-Glutamate + 2-Amino-2-deoxyisochorismate <-> H+ + L-Glutamine + Chorismate  (cytosol)
   Genes: CP102288_1_373
Subsystem: phenazine-1-carboxylate biosynthesis

1. (2S)-2-amino-4-deoxychorismate:L-glutamate aminotransferase, EC 2.6.1.86
   L-Glutamate + 2-Amino-2-deoxyisochorismate <-> H+ + L-Glutamine + Chorismate  (cytosol)
   Genes: CP102288_1_373
Subsystem: diazepinomicin biosynthesis

1. L-methionine:2-oxo-acid aminotransferase, EC 2.6.1.88
   L-Methionine + 2-Oxo acid <-> H+ + 4-methylthio 2-oxobutyrate + L-Amino acid  (cytosol)
   Genes: CP102288_1_1417
Subsystem: dimethylsulfoniopropanoate biosynthesis III (algae and phytoplankton)

1. L-methionine:2-oxo-acid aminotransferase, EC 2.6.1.88
   L-Methionine + 2-Oxo acid <-> H+ + 4-methylthio 2-oxobutyrate + L-Amino acid  (cytosol)
   Genes: CP102288_1_1417
Subsystem: ethylene biosynthesis III (microbes)

1. 3-hydroxypropionate:NADP+ oxidoreductase, EC 1.1.1.298
   H+ + NADPH + 3-Oxopropanoate -> NADP + Hydracrylic acid  (cytosol)
   Genes: CP102288_1_1492
Subsystem: PWY-8120

1. 3-hydroxypropionate:NADP+ oxidoreductase, EC 1.1.1.298
   H+ + NADPH + 3-Oxopropanoate -> NADP + Hydracrylic acid  (cytosol)
   Genes: CP102288_1_1492
Subsystem: uracil degradation III

1. ADP-dependent NAD(P)H-hydrate dehydratase, EC 4.2.1.136
   ADP + (6S)-6-beta-Hydroxy-1,4,5,6-tetrahydronicotinamide-adenine dinucleotide 2'-phosphate -> 3 H+ + Phosphate + AMP + NADPH  (cytosol)
   Genes: CP102288_1_2775
2. ADP-dependent NAD(P)H-hydrate dehydratase, EC 4.2.1.136
   ADP + (6S)-6-beta-Hydroxy-1,4,5,6-tetrahydronicotinamide-adenine dinucleotide -> 2 H+ + Phosphate + AMP + NADH  (cytosol)
   Genes: CP102288_1_2775
Subsystem: NADH repair (prokaryotes)

1. ADP-dependent NAD(P)H-hydrate dehydratase, EC 4.2.1.136
   ADP + (6S)-6-beta-Hydroxy-1,4,5,6-tetrahydronicotinamide-adenine dinucleotide 2'-phosphate -> 3 H+ + Phosphate + AMP + NADPH  (cytosol)
   Genes: CP102288_1_2775
2. ADP-dependent NAD(P)H-hydrate dehydratase, EC 4.2.1.136
   ADP + (6S)-6-beta-Hydroxy-1,4,5,6-tetrahydronicotinamide-adenine dinucleotide -> 2 H+ + Phosphate + AMP + NADH  (cytosol)
   Genes: CP102288_1_2775
Subsystem: NADPH repair (prokaryotes)

1. RXN-8807, EC 2.8.3.18
   Acetyl-CoA + Succinate <-> Acetate + Succinyl-CoA  (cytosol)
   Genes: CP102288_1_2386
Subsystem: acetate formation from acetyl-CoA (succinate)

1. RXN-8807, EC 2.8.3.18
   Acetyl-CoA + Succinate <-> Acetate + Succinyl-CoA  (cytosol)
   Genes: CP102288_1_2386
2. Butyryl-CoA dehydrogenase (Etf complex), EC 1.3.1.109
   2 NADH + 2 Oxidizedferredoxin + Crotonyl-CoA -> 2 NAD + Butyryl-CoA + 2 Reducedferredoxin  (cytosol)
   Genes: CP102288_1_1693
Subsystem: succinate fermentation to butanoate

1. RXN-9787, EC 2.8.1.7
   L-Cysteine + a [ThiI sulfur-carrier protein]-L-cysteine -> L-Alanine + a ThiI persulfide  (cytosol)
   Genes: CP102288_1_2523
2. RXN-9788, EC 2.8.1.7
   2 Reducedferredoxin + a ThiI persulfide + Adenylated-ThiS-Proteins -> AMP + 2 Oxidizedferredoxin + a [ThiI sulfur-carrier protein]-L-cysteine + C-terminal Gly-NH-CH(2)-C(O)SH residue  (cytosol)
   Genes: CP102288_1_2523
Subsystem: molybdopterin biosynthesis

1. RXN-9787, EC 2.8.1.7
   L-Cysteine + a [ThiI sulfur-carrier protein]-L-cysteine -> L-Alanine + a ThiI persulfide  (cytosol)
   Genes: CP102288_1_2523
2. RXN-9788, EC 2.8.1.7
   2 Reducedferredoxin + a ThiI persulfide + Adenylated-ThiS-Proteins -> AMP + 2 Oxidizedferredoxin + a [ThiI sulfur-carrier protein]-L-cysteine + C-terminal Gly-NH-CH(2)-C(O)SH residue  (cytosol)
   Genes: CP102288_1_2523
Subsystem: [2Fe-2S] iron-sulfur cluster biosynthesis

1. RXN-9787, EC 2.8.1.7
   L-Cysteine + a [ThiI sulfur-carrier protein]-L-cysteine -> L-Alanine + a ThiI persulfide  (cytosol)
   Genes: CP102288_1_2523
2. RXN-9788, EC 2.8.1.7
   2 Reducedferredoxin + a ThiI persulfide + Adenylated-ThiS-Proteins -> AMP + 2 Oxidizedferredoxin + a [ThiI sulfur-carrier protein]-L-cysteine + C-terminal Gly-NH-CH(2)-C(O)SH residue  (cytosol)
   Genes: CP102288_1_2523
Subsystem: tRNA-uridine 2-thiolation and selenation (bacteria)

1. RXN-9787, EC 2.8.1.7
   L-Cysteine + a [ThiI sulfur-carrier protein]-L-cysteine -> L-Alanine + a ThiI persulfide  (cytosol)
   Genes: CP102288_1_2523
2. RXN-9788, EC 2.8.1.7
   2 Reducedferredoxin + a ThiI persulfide + Adenylated-ThiS-Proteins -> AMP + 2 Oxidizedferredoxin + a [ThiI sulfur-carrier protein]-L-cysteine + C-terminal Gly-NH-CH(2)-C(O)SH residue  (cytosol)
   Genes: CP102288_1_2523
Subsystem: bis(guanylyl molybdopterin) cofactor sulfurylation

1. RXN-9787, EC 2.8.1.7
   L-Cysteine + a [ThiI sulfur-carrier protein]-L-cysteine -> L-Alanine + a ThiI persulfide  (cytosol)
   Genes: CP102288_1_2523
2. RXN-9788, EC 2.8.1.7
   2 Reducedferredoxin + a ThiI persulfide + Adenylated-ThiS-Proteins -> AMP + 2 Oxidizedferredoxin + a [ThiI sulfur-carrier protein]-L-cysteine + C-terminal Gly-NH-CH(2)-C(O)SH residue  (cytosol)
   Genes: CP102288_1_2523
Subsystem: cytidylyl molybdenum cofactor sulfurylation

1. RXN-9787, EC 2.8.1.7
   L-Cysteine + a [ThiI sulfur-carrier protein]-L-cysteine -> L-Alanine + a ThiI persulfide  (cytosol)
   Genes: CP102288_1_2523
2. RXN-9788, EC 2.8.1.7
   2 Reducedferredoxin + a ThiI persulfide + Adenylated-ThiS-Proteins -> AMP + 2 Oxidizedferredoxin + a [ThiI sulfur-carrier protein]-L-cysteine + C-terminal Gly-NH-CH(2)-C(O)SH residue  (cytosol)
   Genes: CP102288_1_2523
Subsystem: L-alanine biosynthesis III

1. TRANS-RXNAVI-26732.ce.brachyexp.NYSTOSE_NYSTOSE
   H2O [cytosol] + ATP [cytosol] + (2,1-beta-D-fructan) [extracellular space] -> H+ [cytosol] + ADP [cytosol] + Phosphate [cytosol] + (2,1-beta-D-fructan) [cytosol]
   Genes: CP102288_1_1720 or CP102288_1_191 or CP102288_1_2038 or CP102288_1_2109 or CP102288_1_2245 or CP102288_1_25 or CP102288_1_2527 or CP102288_1_2555 or CP102288_1_2559 or CP102288_1_2617 or CP102288_1_2623 or CP102288_1_354 or CP102288_1_358 or CP102288_1_433
2. inulinase, intracellular, EC 3.2.1.7
   11 H2O + (2,1-beta-D-fructan) -> D-Glucose + 11 D-Fructose  (cytosol)
   Genes: CP102288_1_27
Subsystem: INULIN-DEGRADATION

1. 5-hydroxybenzimidazole synthase, EC 4.1.99.23
   NADH + S-Adenosyl-L-methionine + AIR -> H+ + Phosphate + NAD + NH3 + L-Methionine + Formate + 5'-Deoxyadenosine + 5-hydroxybenzimidazole  (cytosol)
   Genes: CP102288_1_1120
Subsystem: 5,6-dimethylbenzimidazole biosynthesis II (anaerobic)

1. 5-hydroxybenzimidazole synthase, EC 4.1.99.23
   NADH + S-Adenosyl-L-methionine + AIR -> H+ + Phosphate + NAD + NH3 + L-Methionine + Formate + 5'-Deoxyadenosine + 5-hydroxybenzimidazole  (cytosol)
   Genes: CP102288_1_1120
Subsystem: PWY-8095

1. 5-hydroxybenzimidazole synthase, EC 4.1.99.23
   NADH + S-Adenosyl-L-methionine + AIR -> H+ + Phosphate + NAD + NH3 + L-Methionine + Formate + 5'-Deoxyadenosine + 5-hydroxybenzimidazole  (cytosol)
   Genes: CP102288_1_1120
Subsystem: PWY-8096

1. 5-hydroxybenzimidazole synthase, EC 4.1.99.23
   NADH + S-Adenosyl-L-methionine + AIR -> H+ + Phosphate + NAD + NH3 + L-Methionine + Formate + 5'-Deoxyadenosine + 5-hydroxybenzimidazole  (cytosol)
   Genes: CP102288_1_1120
Subsystem: PWY-8097

1. 2-iminopropanoate deaminase, EC 3.5.99.10
   H2O + 2-iminiopropanoate -> Pyruvate + NH3  (cytosol)
Subsystem: PWY-8431

1. 2-iminopropanoate deaminase, EC 3.5.99.10
   H2O + 2-iminiopropanoate -> Pyruvate + NH3  (cytosol)
Subsystem: D-serine degradation

1. 2-iminopropanoate deaminase, EC 3.5.99.10
   H2O + 2-iminiopropanoate -> Pyruvate + NH3  (cytosol)
Subsystem: L-tryptophan degradation II (via pyruvate)

1. Coupled NADP reduction via ferredoxin and NADH (Nfn), EC 1.6.1.4
   H+ + 2 NADP + NADH + 2 Reducedferredoxin -> NAD + 2 NADPH + 2 Oxidizedferredoxin  (cytosol)
   Genes: CP102288_1_1106
Subsystem: NADP-RED-FD-NADH

1. Na(+)-translocating ferredoxin:NAD(+) oxidoreductase complex
   H+ [cytosol] + NAD [cytosol] + 2 Na+ [cytosol] + 2 Reducedferredoxin [cytosol] -> NADH [cytosol] + 2 Na+ [extracellular space] + 2 Oxidizedferredoxin [cytosol]
   Genes: CP102288_1_1078 and CP102288_1_1081 and CP102288_1_1082 and CP102288_1_1083
Subsystem: NA-TRANSLOCATING-RNF

1. Extracellular xylan degradation, EC 3.2.1.8
   49 H2O + Xylan-b-1-4-e0 -> 50 Xylooligo-b-1-4-e0  (extracellular space)
   Genes: CP102288_1_2565
2. Extracellular xylooligosaccharide degradation, EC 3.2.1.37
   9 H2O + Xylooligo-b-1-4-e0 -> 10 Xylose  (extracellular space)
   Genes: CP102288_1_2566 or CP102288_1_2789 or CP102288_1_2817 or CP102288_1_351
Subsystem: (1,4)-beta-D-xylan degradation